Lactobacillus crispatus strain UMNLC18 (Tjmoutinho/Lactobacillus): Fatty acid elongation
Organism: Lactobacillus crispatus
6 reactions and 1 gene.
The model file names no subsystems; reactions are grouped by the subsystem or pathway that their identifiers have in BiGG, VMH, KEGG or MetaCyc, so a group may be only a fragment of its pathway.

1. Hexanoyl-CoA:acetyl-CoA C-acyltransferase (rxn03248_c), EC 2.3.1.16
   Acetyl-CoA + Hexanoyl-CoA ⇌ CoA + 3-Oxooctanoyl-CoA  (cytosol)
   Genes: 47770__SBML_DOTRSBML_DOT__peg_._814

2. Octanoyl-CoA:acetyl-CoA C-acyltransferase (rxn02680_c), EC 2.3.1.16
   Acetyl-CoA + Octanoyl-CoA ⇌ CoA + 3-Oxodecanoyl-CoA  (cytosol)
   Genes: 47770__SBML_DOTRSBML_DOT__peg_._814

3. myristoyl-CoA:acetylCoA C-myristoyltransferase (rxn02804_c), EC 2.3.1.155, 2.3.1.16
   Acetyl-CoA + Myristoyl-CoA ⇌ CoA + 3-Oxopalmitoyl-CoA  (cytosol)
   Genes: 47770__SBML_DOTRSBML_DOT__peg_._814

4. Decanoyl-CoA:acetyl-CoA C-acyltransferase (rxn03243_c), EC 2.3.1.16
   Acetyl-CoA + Decanoyl-CoA ⇌ CoA + 3-Oxododecanoyl-CoA  (cytosol)
   Genes: 47770__SBML_DOTRSBML_DOT__peg_._814

5. butanoyl-CoA:acetyl-CoA C-butanoyltransferase (rxn00874_c), EC 2.3.1.16, 2.3.1.9
   Acetyl-CoA + Butyryl-CoA ⇌ CoA + 3-Oxohexanoyl-CoA  (cytosol)
   Genes: 47770__SBML_DOTRSBML_DOT__peg_._814 or 47770__SBML_DOTRSBML_DOT__peg_._814

6. Lauroyl-CoA:acetyl-CoA C-acyltransferase (rxn06510_c), EC 2.3.1.16
   Acetyl-CoA + Lauroyl-CoA ⇌ CoA + 3-Oxotetradecanoyl-CoA  (cytosol)
   Genes: 47770__SBML_DOTRSBML_DOT__peg_._814